Transport, periplasmatic in Acinetobacter pittii D499 (part 2 of 2)
Subsystem of AGORA2 Acinetobacter pittii D499, a genome-scale metabolic model of Acinetobacter pittii D499, version 2.01. It holds 329 reactions.

reaction | equation | compartment | EC | gene rule | PMID
Glycyl-L-phenylalanine transport via ABC system, periplasmatic | ATP [cytosol] + Glycylphenylalanine [periplasm] + Water [cytosol] -> ADP [cytosol] + Glycylphenylalanine [cytosol] + proton [cytosol] + hydrogenphosphate [cytosol] | several | - | - | -
Glycylproline diffusion extracellular to periplasm | Glycylproline [extracellular space] <-> Glycylproline [periplasm] | several | - | - | -
Glycyl-L-proline transport via ABC system, periplasmatic | ATP [cytosol] + Glycylproline [periplasm] + Water [cytosol] -> ADP [cytosol] + Glycylproline [cytosol] + proton [cytosol] + hydrogenphosphate [cytosol] | several | - | - | -
Glycyl-L-tyrosine diffusion extracellular to periplasm | Glycyl-L-tyrosine [extracellular space] <-> Glycyl-L-tyrosine [periplasm] | several | - | - | -
Glycyl-L-tyrosine transport via ABC system, periplasmatic | ATP [cytosol] + Glycyl-L-tyrosine [periplasm] + Water [cytosol] -> ADP [cytosol] + Glycyl-L-tyrosine [cytosol] + proton [cytosol] + hydrogenphosphate [cytosol] | several | - | - | -
Glycine diffusion extracellular to periplasm | Glycine [extracellular space] <-> Glycine [periplasm] | several | - | - | -
Glycine Reversible Transport via Proton Symport, periplasmatic | Glycine [periplasm] + proton [periplasm] <-> Glycine [cytosol] + proton [cytosol] | several | - | - | -
Water diffusion extracellular to periplasm | Water [extracellular space] <-> Water [periplasm] | several | - | - | -
H2O Transport via Diffusion, periplasmatic | Water [periplasm] <-> Water [cytosol] | several | - | - | -
Malonate diffusion extracellular to periplasm | Malonate [extracellular space] <-> Malonate [periplasm] | several | - | - | -
Transport of malonate [extraorganism-cytosol](secondary symport), periplasmatic | Malonate [periplasm] + Sodium [periplasm] <-> Malonate [cytosol] + Sodium [cytosol] | several | - | - | -
Hexadecanoate (n-C16:0) diffusion extracellular to periplasm | Hexadecanoate (n-C16:0) [extracellular space] <-> Hexadecanoate (n-C16:0) [periplasm] | several | - | - | -
Hexadecanoate transport via proton symport, periplasmatic | proton [periplasm] + Hexadecanoate (n-C16:0) [periplasm] -> proton [cytosol] + Hexadecanoate (n-C16:0) [cytosol] | several | - | - | -
hexanesulfonate diffusion extracellular to periplasm | hexanesulfonate [extracellular space] <-> hexanesulfonate [periplasm] | several | - | - | -
hexanesulfonate transport via ABC system, periplasmatic | ATP [cytosol] + Water [cytosol] + hexanesulfonate [periplasm] -> ADP [cytosol] + proton [cytosol] + hexanesulfonate [cytosol] + hydrogenphosphate [cytosol] | several | - | - | -
Mercury (Hg+2) ABC transporter, periplasmatic | ATP [cytosol] + Water [cytosol] + Hg2+ [cytosol] -> ADP [cytosol] + proton [cytosol] + Hg2+ [periplasm] + hydrogenphosphate [cytosol] | several | - | - | -
Hg2+ diffusion extracellular to periplasm | Hg2+ [extracellular space] <-> Hg2+ [periplasm] | several | - | - | -
L-histidine diffusion extracellular to periplasm | L-histidine [extracellular space] <-> L-histidine [periplasm] | several | - | - | -
Transport of L-Histidine by Y+ Transporter, periplasmatic | L-histidine [cytosol] <-> L-histidine [periplasm] | several | - | - | -
L-histidine transport via ABC system, periplasmatic | ATP [cytosol] + Water [cytosol] + L-histidine [periplasm] -> ADP [cytosol] + proton [cytosol] + L-histidine [cytosol] + hydrogenphosphate [cytosol] | several | 3.6.3.21 | - | -
L histidine transport in via proton symport, periplasmatic | proton [periplasm] + L-histidine [periplasm] -> proton [cytosol] + L-histidine [cytosol] | several | - | - | -
Hypoxanthine diffusion extracellular to periplasm | Hypoxanthine [extracellular space] <-> Hypoxanthine [periplasm] | several | - | - | -
Hypoxanthine Transport, periplasmatic | Hypoxanthine [periplasm] <-> Hypoxanthine [cytosol] | several | - | - | -
proton diffusion extracellular to periplasm | proton [extracellular space] <-> proton [periplasm] | several | - | - | -
L-isoleucine diffusion extracellular to periplasm | L-isoleucine [extracellular space] <-> L-isoleucine [periplasm] | several | - | - | -
L-isoleucine reversible transport via proton symport, periplasmatic | proton [periplasm] + L-isoleucine [periplasm] <-> proton [cytosol] + L-isoleucine [cytosol] | several | - | - | -
Transport of L-Isoleucine  via Sodium Symport, periplasmatic | L-isoleucine [periplasm] + Sodium [periplasm] -> L-isoleucine [cytosol] + Sodium [cytosol] | several | - | - | -
Isethionic acid diffusion extracellular to periplasm | Isethionic acid [extracellular space] <-> Isethionic acid [periplasm] | several | - | - | -
isethionate transport via ABC system, periplasmatic | ATP [cytosol] + Water [cytosol] + Isethionic acid [periplasm] -> ADP [cytosol] + proton [cytosol] + Isethionic acid [cytosol] + hydrogenphosphate [cytosol] | several | - | - | -
D-lactate diffusion extracellular to periplasm | D-lactate [extracellular space] <-> D-lactate [periplasm] | several | - | - | -
D-Lactate Transport via Proton Symport, periplasmatic | proton [periplasm] + D-lactate [periplasm] <-> proton [cytosol] + D-lactate [cytosol] | several | - | - | -
L-lactate diffusion extracellular to periplasm | L-lactate [extracellular space] <-> L-lactate [periplasm] | several | - | - | -
L-Lactate Reversible Transport via Proton Symport, periplasmatic | proton [periplasm] + L-lactate [periplasm] <-> proton [cytosol] + L-lactate [cytosol] | several | - | - | -
L-cysteate(1-) diffusion extracellular to periplasm | L-cysteate(1-) [extracellular space] <-> L-cysteate(1-) [periplasm] | several | - | - | -
L-cysteate transport via ABC system, periplasmatic | L-cysteate(1-) [periplasm] + ATP [cytosol] + Water [cytosol] -> L-cysteate(1-) [cytosol] + ADP [cytosol] + proton [cytosol] + hydrogenphosphate [cytosol] | several | - | - | -
L-leucine diffusion extracellular to periplasm | L-leucine [extracellular space] <-> L-leucine [periplasm] | several | - | - | -
L-leucine reversible transport via proton symport, periplasmatic | proton [periplasm] + L-leucine [periplasm] <-> proton [cytosol] + L-leucine [cytosol] | several | - | - | -
Transport of L-Leucine via Sodium Symport, periplasmatic | L-leucine [periplasm] + Sodium [periplasm] -> L-leucine [cytosol] + Sodium [cytosol] | several | - | - | -
L-lysine diffusion extracellular to periplasm | L-lysine [extracellular space] <-> L-lysine [periplasm] | several | - | - | -
L-lysine transport out via proton antiport (cytoplasm to extracellular), periplasmatic | proton [periplasm] + L-lysine [cytosol] -> proton [cytosol] + L-lysine [periplasm] | several | - | - | -
Glycodeoxycholic Acid diffusion extracellular to periplasm | Glycodeoxycholic Acid [extracellular space] <-> Glycodeoxycholic Acid [periplasm] | several | - | - | -
Maltose diffusion extracellular to periplasm | Maltose [extracellular space] <-> Maltose [periplasm] | several | - | - | -
maltose transport via PEP:Pyr PTS, periplasmatic | Maltose [periplasm] + Phosphoenolpyruvate [cytosol] -> Maltose 6-phosphate [cytosol] + Pyruvate [cytosol] | several | - | - | -
(S)-malate(2-) diffusion extracellular to periplasm | L-malate [extracellular space] <-> L-malate [periplasm] | several | - | - | -
Malate transport via proton symport (2 H), periplasmatic | 2 proton [periplasm] + L-malate [periplasm] -> 2 proton [cytosol] + L-malate [cytosol] | several | - | - | -
L-malate reversible transport via proton symport, periplasmatic | proton [periplasm] + L-malate [periplasm] <-> proton [cytosol] + L-malate [cytosol] | several | - | - | -
D-Mannose diffusion extracellular to periplasm | D-Mannose [extracellular space] <-> D-Mannose [periplasm] | several | - | - | -
D-mannose transport via PEP:Pyr PTS, periplasmatic | D-Mannose [periplasm] + Phosphoenolpyruvate [cytosol] -> D-Mannose 6-phosphate [cytosol] + Pyruvate [cytosol] | several | - | - | -
methanol diffusion extracellular to periplasm | methanol [extracellular space] <-> methanol [periplasm] | several | - | - | -
Methanol Diffusion, periplasmatic | methanol [periplasm] <-> methanol [cytosol] | several | - | - | -
L-methionyl-L-alanine diffusion extracellular to periplasm | L-methionyl-L-alanine [extracellular space] <-> L-methionyl-L-alanine [periplasm] | several | - | - | -
L-methionyl-L-alanine transport via ABC system, periplasmatic | ATP [cytosol] + Water [cytosol] + L-methionyl-L-alanine [periplasm] -> ADP [cytosol] + proton [cytosol] + L-methionyl-L-alanine [cytosol] + hydrogenphosphate [cytosol] | several | - | - | -
L-methionine-R-sulfoxide diffusion extracellular to periplasm | L-methionine-R-sulfoxide [extracellular space] <-> L-methionine-R-sulfoxide [periplasm] | several | - | - | -
L-methionine R-oxide transport via ABC system, periplasmatic | ATP [cytosol] + Water [cytosol] + L-methionine-R-sulfoxide [periplasm] -> ADP [cytosol] + proton [cytosol] + L-methionine-R-sulfoxide [cytosol] + hydrogenphosphate [cytosol] | several | - | - | -
L-Methionine Sulfoxide diffusion extracellular to periplasm | L-Methionine Sulfoxide [extracellular space] <-> L-Methionine Sulfoxide [periplasm] | several | - | - | -
L-methionine S-oxide transport via ABC system, periplasmatic | ATP [cytosol] + Water [cytosol] + L-Methionine Sulfoxide [periplasm] -> ADP [cytosol] + proton [cytosol] + L-Methionine Sulfoxide [cytosol] + hydrogenphosphate [cytosol] | several | - | - | -
D-Methionine diffusion extracellular to periplasm | D-Methionine [extracellular space] <-> D-Methionine [periplasm] | several | - | - | -
D-methionine transport via ABC system, periplasmatic | ATP [cytosol] + Water [cytosol] + D-Methionine [periplasm] -> ADP [cytosol] + proton [cytosol] + D-Methionine [cytosol] + hydrogenphosphate [cytosol] | several | - | - | -
L-methionine diffusion extracellular to periplasm | L-methionine [extracellular space] <-> L-methionine [periplasm] | several | - | - | -
L-methionine transport via ABC system, periplasmatic | ATP [cytosol] + Water [cytosol] + L-methionine [periplasm] -> ADP [cytosol] + proton [cytosol] + L-methionine [cytosol] + hydrogenphosphate [cytosol] | several | - | - | -
magnesium diffusion extracellular to periplasm | magnesium [extracellular space] <-> magnesium [periplasm] | several | - | - | -
magnesium transport via ABC system, periplasmatic | ATP [cytosol] + Water [cytosol] + magnesium [periplasm] -> ADP [cytosol] + proton [cytosol] + magnesium [cytosol] + hydrogenphosphate [cytosol] | several | - | - | -
magnesium transport in/out via permease (no H+), periplasmatic | magnesium [cytosol] <-> magnesium [periplasm] | several | - | - | -
Menaquinone Secretion/ Uptake (Menaquinone 8), periplasmatic | Menaquinone 8 [cytosol] <-> Menaquinone 8 [periplasm] | several | - | - | -
Menaquinone 8 diffusion extracellular to periplasm | Menaquinone 8 [extracellular space] <-> Menaquinone 8 [periplasm] | several | - | - | -
Mn2+ diffusion extracellular to periplasm | Mn2+ [extracellular space] <-> Mn2+ [periplasm] | several | - | - | -
manganese transport in via proton symport, periplasmatic | proton [periplasm] + Mn2+ [periplasm] -> proton [cytosol] + Mn2+ [cytosol] | several | - | - | -
D-Mannitol diffusion extracellular to periplasm | D-Mannitol [extracellular space] <-> D-Mannitol [periplasm] | several | - | - | -
mannitol transport via PEP:Pyr PTS, periplasmatic | D-Mannitol [periplasm] + Phosphoenolpyruvate [cytosol] -> D-Mannitol 1-phosphate [cytosol] + Pyruvate [cytosol] | several | - | - | -
3-(n-Morpholino)Propanesulfonic Acid diffusion extracellular to periplasm | 3-(n-Morpholino)Propanesulfonic Acid [extracellular space] <-> 3-(n-Morpholino)Propanesulfonic Acid [periplasm] | several | - | - | -
MOPS transport via ABC system, periplasmatic | ATP [cytosol] + Water [cytosol] + 3-(n-Morpholino)Propanesulfonic Acid [periplasm] -> ADP [cytosol] + proton [cytosol] + 3-(n-Morpholino)Propanesulfonic Acid [cytosol] + hydrogenphosphate [cytosol] | several | - | - | -
methanesulfonate diffusion extracellular to periplasm | methanesulfonate [extracellular space] <-> methanesulfonate [periplasm] | several | - | - | -
methanesulfonate transport via ABC system (periplasm), periplasmatic | ATP [cytosol] + Water [cytosol] + methanesulfonate [periplasm] -> ADP [cytosol] + proton [cytosol] + methanesulfonate [cytosol] + hydrogenphosphate [cytosol] | several | - | - | -
Sodium diffusion extracellular to periplasm | Sodium [extracellular space] <-> Sodium [periplasm] | several | - | - | -
Nicotinate diffusion extracellular to periplasm | Nicotinate [extracellular space] <-> Nicotinate [periplasm] | several | - | - | -
Uptake of Nicotinic Acid , periplasmatic | Nicotinate [periplasm] -> Nicotinate [cytosol] | several | - | - | -
Nitrosochloramphenicol diffusion extracellular to periplasm | Nitrosochloramphenicol [extracellular space] <-> Nitrosochloramphenicol [periplasm] | several | - | - | -
Nitrosochloramphenicol transport, reversible, hypothetical reaction, periplasmatic | Nitrosochloramphenicol [periplasm] <-> Nitrosochloramphenicol [cytosol] | several | - | - | -
Transport of Ammonium ion, periplasmatic | Ammonium [periplasm] <-> Ammonium [cytosol] | several | - | - | -
Ammonium diffusion extracellular to periplasm | Ammonium [extracellular space] <-> Ammonium [periplasm] | several | - | - | -
Nitrite diffusion extracellular to periplasm | Nitrite [extracellular space] <-> Nitrite [periplasm] | several | - | - | -
Nitrate diffusion extracellular to periplasm | Nitrate [extracellular space] <-> Nitrate [periplasm] | several | - | - | -
nitrate transport via ABC system, periplasmatic | ATP [cytosol] + Water [cytosol] + Nitrate [periplasm] -> ADP [cytosol] + proton [cytosol] + Nitrate [cytosol] + hydrogenphosphate [cytosol] | several | 3.6.3.26 | - | -
nitrate transport in via proton symport, periplasmatic | proton [periplasm] + Nitrate [periplasm] -> proton [cytosol] + Nitrate [cytosol] | several | - | - | -
nitrate transport in via nitrite antiport, periplasmatic | Nitrite [cytosol] + Nitrate [periplasm] -> Nitrite [periplasm] + Nitrate [cytosol] | several | - | - | -
Nitrazepam, Benzalin, Neozepam diffusion extracellular to periplasm | Nitrazepam, Benzalin, Neozepam [extracellular space] <-> Nitrazepam, Benzalin, Neozepam [periplasm] | several | - | - | -
Nitrazepam transport, reversible, hypothetical reaction, periplasmatic | Nitrazepam, Benzalin, Neozepam [periplasm] <-> Nitrazepam, Benzalin, Neozepam [cytosol] | several | - | - | -
O2 transport in via diffusion, periplasmatic | O2 [periplasm] -> O2 [cytosol] | several | - | - | -
O2 diffusion extracellular to periplasm | O2 [extracellular space] <-> O2 [periplasm] | several | - | - | -
octadecanoate (n-C18:0) diffusion extracellular to periplasm | octadecanoate (n-C18:0) [extracellular space] <-> octadecanoate (n-C18:0) [periplasm] | several | - | - | -
Octadecanoate transport via proton symport, periplasmatic | proton [periplasm] + octadecanoate (n-C18:0) [periplasm] -> proton [cytosol] + octadecanoate (n-C18:0) [cytosol] | several | - | - | -
Oxalate secretion by diffusion, periplasmatic | oxalate(2-) [cytosol] -> oxalate(2-) [periplasm] | several | - | - | -
oxalate(2-) diffusion extracellular to periplasm | oxalate(2-) [extracellular space] <-> oxalate(2-) [periplasm] | several | - | - | -
phenylacetate diffusion extracellular to periplasm | phenylacetate [extracellular space] <-> phenylacetate [periplasm] | several | - | - | -
phenylacetate transport in via proton symporter, periplasmatic | proton [periplasm] + phenylacetate [periplasm] <-> proton [cytosol] + phenylacetate [cytosol] | several | - | - | -
Lead diffusion extracellular to periplasm | Lead [extracellular space] <-> Lead [periplasm] | several | - | - | -
Lead (Pb+2) ABC transporter, periplasmatic | ATP [cytosol] + Water [cytosol] + Lead [cytosol] -> ADP [cytosol] + proton [cytosol] + Lead [periplasm] + hydrogenphosphate [cytosol] | several | - | - | -
Protoheme diffusion extracellular to periplasm | Protoheme [extracellular space] <-> Protoheme [periplasm] | several | - | - | -
Heme transport via ABC system, periplasmatic | ATP [cytosol] + Water [cytosol] + Protoheme [periplasm] -> ADP [cytosol] + proton [cytosol] + Protoheme [cytosol] + hydrogenphosphate [cytosol] | several | - | - | -
L-phenylalanine diffusion extracellular to periplasm | L-phenylalanine [extracellular space] <-> L-phenylalanine [periplasm] | several | - | - | -
L-phenylalanine transport via proton symport, periplasmatic | proton [periplasm] + L-phenylalanine [periplasm] -> proton [cytosol] + L-phenylalanine [cytosol] | several | - | - | -
Transport of L-Phenylalanine  via Diffusion, periplasmatic | L-phenylalanine [periplasm] <-> L-phenylalanine [cytosol] | several | - | - | -
keto-phenylpyruvate diffusion extracellular to periplasm | keto-phenylpyruvate [extracellular space] <-> keto-phenylpyruvate [periplasm] | several | - | - | -
Phenylpyruvate transport in via proton symport reversible, periplasmatic | proton [periplasm] + keto-phenylpyruvate [periplasm] <-> proton [cytosol] + keto-phenylpyruvate [cytosol] | several | - | - | -
Pimelate diffusion extracellular to periplasm | Pimelate [extracellular space] <-> Pimelate [periplasm] | several | - | - | -
pimelate transport via diffusion, reversible, periplasmatic | Pimelate [periplasm] <-> Pimelate [cytosol] | several | - | - | -
phosphate transport via ABC system, periplasmatic | ATP [cytosol] + Water [cytosol] + hydrogenphosphate [periplasm] -> ADP [cytosol] + proton [cytosol] + 2 hydrogenphosphate [cytosol] | several | - | - | -
PIt6b irreversible, periplasmatic | proton [periplasm] + hydrogenphosphate [periplasm] -> proton [cytosol] + hydrogenphosphate [cytosol] | several | - | - | -
PIt7ir, periplasmatic | 3 Sodium [periplasm] + hydrogenphosphate [periplasm] -> 3 Sodium [cytosol] + hydrogenphosphate [cytosol] | several | - | - | -
hydrogenphosphate diffusion extracellular to periplasm | hydrogenphosphate [extracellular space] <-> hydrogenphosphate [periplasm] | several | - | - | -
(R)-Pantothenate diffusion extracellular to periplasm | (R)-Pantothenate [extracellular space] <-> (R)-Pantothenate [periplasm] | several | - | - | -
Pantothenate sodium symporter, periplasmatic | Sodium [periplasm] + (R)-Pantothenate [periplasm] -> Sodium [cytosol] + (R)-Pantothenate [cytosol] | several | - | - | -
Diphosphate export via proton symport, periplasmatic | proton [cytosol] + Diphosphate [cytosol] -> proton [periplasm] + Diphosphate [periplasm] | several | - | - | -
Diphosphate diffusion extracellular to periplasm | Diphosphate [extracellular space] <-> Diphosphate [periplasm] | several | - | - | -
L-proline diffusion extracellular to periplasm | L-proline [extracellular space] <-> L-proline [periplasm] | several | - | - | -
Transport of Proline via Pat4, periplasmatic | L-proline [periplasm] <-> L-proline [cytosol] | several | - | - | -
L-proline transport via ABC system, periplasmatic | ATP [cytosol] + Water [cytosol] + L-proline [periplasm] -> ADP [cytosol] + proton [cytosol] + hydrogenphosphate [cytosol] + L-proline [cytosol] | several | - | - | -
L proline transport in via proton symport, periplasmatic | proton [periplasm] + L-proline [periplasm] -> proton [cytosol] + L-proline [cytosol] | several | - | - | -
Na+/Proline-L Symporter, periplasmatic | Sodium [periplasm] + L-proline [periplasm] -> Sodium [cytosol] + L-proline [cytosol] | several | - | - | -
Putrescine diffusion extracellular to periplasm | Putrescine [extracellular space] <-> Putrescine [periplasm] | several | - | - | -
putrescine transport in via proton symport, periplasmatic | proton [periplasm] + Putrescine [periplasm] <-> proton [cytosol] + Putrescine [cytosol] | several | - | - | -
R406 diffusion extracellular to periplasm | R406 [extracellular space] <-> R406 [periplasm] | several | - | - | -
R788 (Fostamatinib) diffusion extracellular to periplasm | R788 (Fostamatinib) [extracellular space] <-> R788 (Fostamatinib) [periplasm] | several | - | - | -
Salicin diffusion extracellular to periplasm | Salicin [extracellular space] <-> Salicin [periplasm] | several | - | - | -
salicin transport via PEP:Pyr PTS, periplasmatic | Phosphoenolpyruvate [cytosol] + Salicin [periplasm] -> Pyruvate [cytosol] + Salicin 6-phosphate [cytosol] | several | - | - | -
D-glucitol diffusion extracellular to periplasm | D-glucitol [extracellular space] <-> D-glucitol [periplasm] | several | - | - | -
D sorbitol transport via PEPPyr PTS, periplasmatic | Phosphoenolpyruvate [cytosol] + D-glucitol [periplasm] -> Pyruvate [cytosol] + D-Sorbitol 6-phosphate [cytosol] | several | - | - | -
D-serine diffusion extracellular to periplasm | D-serine [extracellular space] <-> D-serine [periplasm] | several | - | - | -
d_Serine transport via proton symport, periplasmatic | proton [periplasm] + D-serine [periplasm] <-> proton [cytosol] + D-serine [cytosol] | several | - | - | -
L-serine diffusion extracellular to periplasm | L-serine [extracellular space] <-> L-serine [periplasm] | several | - | - | -
L-serine reversible transport via proton symport, periplasmatic | proton [periplasm] + L-serine [periplasm] <-> proton [cytosol] + L-serine [cytosol] | several | - | - | -
sulfate diffusion extracellular to periplasm | sulfate [extracellular space] <-> sulfate [periplasm] | several | - | - | -
sulfate transport in via proton symport, periplasmatic | proton [periplasm] + sulfate [periplasm] <-> proton [cytosol] + sulfate [cytosol] | several | - | - | -
sulfate transport via ABC system, periplasmatic | ATP [cytosol] + Water [cytosol] + sulfate [periplasm] -> ADP [cytosol] + proton [cytosol] + hydrogenphosphate [cytosol] + sulfate [cytosol] | several | 3.6.3.25 | - | -
Spermidine diffusion extracellular to periplasm | Spermidine [extracellular space] <-> Spermidine [periplasm] | several | - | - | -
spermidine transport via ABC system, periplasmatic | ATP [cytosol] + Water [cytosol] + Spermidine [periplasm] -> ADP [cytosol] + proton [cytosol] + hydrogenphosphate [cytosol] + Spermidine [cytosol] | several | 3.6.3.31 | - | -
Succinate diffusion extracellular to periplasm | Succinate [extracellular space] <-> Succinate [periplasm] | several | - | - | -
succinate transport via proton symport (2 H), periplasmatic | 2 proton [periplasm] + Succinate [periplasm] -> 2 proton [cytosol] + Succinate [cytosol] | several | - | - | -
Succinate transport via diffusion, periplasmatic | Succinate [cytosol] <-> Succinate [periplasm] | several | - | - | -
Sucrose diffusion extracellular to periplasm | Sucrose [extracellular space] <-> Sucrose [periplasm] | several | - | - | -
sucrose transport via PEP:Pyr PTS, periplasmatic | Phosphoenolpyruvate [cytosol] + Sucrose [periplasm] -> Pyruvate [cytosol] + Sucrose 6-phosphate [cytosol] | several | - | - | -
sulfoacetate diffusion extracellular to periplasm | sulfoacetate [extracellular space] <-> sulfoacetate [periplasm] | several | - | - | -
sulfoacetate transport via ABC system, periplasmatic | ATP [cytosol] + Water [cytosol] + sulfoacetate [periplasm] -> ADP [cytosol] + proton [cytosol] + hydrogenphosphate [cytosol] + sulfoacetate [cytosol] | several | - | - | -
Taurine diffusion extracellular to periplasm | Taurine [extracellular space] <-> Taurine [periplasm] | several | - | - | -
taurine transport via ABC system, periplasmatic | ATP [cytosol] + Water [cytosol] + Taurine [periplasm] -> ADP [cytosol] + proton [cytosol] + hydrogenphosphate [cytosol] + Taurine [cytosol] | several | 3.6.3.36 | - | -
Taurocholate diffusion extracellular to periplasm | taurocholate [extracellular space] <-> taurocholate [periplasm] | several | - | - | -
taurochenodeoxycholate diffusion extracellular to periplasm | taurochenodeoxycholate [extracellular space] <-> taurochenodeoxycholate [periplasm] | several | - | - | -
Taurodeoxycholic acid diffusion extracellular to periplasm | Taurodeoxycholic acid [extracellular space] <-> Taurodeoxycholic acid [periplasm] | several | - | - | -
Thiamin diffusion extracellular to periplasm | Thiamin [extracellular space] <-> Thiamin [periplasm] | several | - | - | -
thiamine transport via ABC system, periplasmatic | ATP [cytosol] + Water [cytosol] + Thiamin [periplasm] -> ADP [cytosol] + proton [cytosol] + hydrogenphosphate [cytosol] + Thiamin [cytosol] | several | - | - | -
Thiamine Transport in via Proton Antiport, periplasmatic | proton [cytosol] + Thiamin [periplasm] <-> proton [periplasm] + Thiamin [cytosol] | several | - | - | -
Trehalose diffusion extracellular to periplasm | Trehalose [extracellular space] <-> Trehalose [periplasm] | several | - | - | -
trehalose transport via PEP:Pyr PTS, periplasmatic | Phosphoenolpyruvate [cytosol] + Trehalose [periplasm] -> Pyruvate [cytosol] + alpha,alpha-Trehalose 6-phosphate [cytosol] | several | 2.7.1.69 | - | -
L-tryptophan diffusion extracellular to periplasm | L-tryptophan [extracellular space] <-> L-tryptophan [periplasm] | several | - | - | -
L-tryptophan reversible transport via proton symport, periplasmatic | proton [periplasm] + L-tryptophan [periplasm] <-> proton [cytosol] + L-tryptophan [cytosol] | several | - | - | -
thiosulfate(2-) diffusion extracellular to periplasm | thiosulfate(2-) [extracellular space] <-> thiosulfate(2-) [periplasm] | several | - | - | -
thiosulfate transport via ABC system, periplasmatic | ATP [cytosol] + Water [cytosol] + thiosulfate(2-) [periplasm] -> ADP [cytosol] + proton [cytosol] + hydrogenphosphate [cytosol] + thiosulfate(2-) [cytosol] | several | 3.6.3.25 | - | -
tetradecanoate (n-C14:0) diffusion extracellular to periplasm | tetradecanoate (n-C14:0) [extracellular space] <-> tetradecanoate (n-C14:0) [periplasm] | several | - | - | -
Tetradecanoate transport via proton symport, periplasmatic | proton [periplasm] + tetradecanoate (n-C14:0) [periplasm] -> proton [cytosol] + tetradecanoate (n-C14:0) [cytosol] | several | - | - | -
L-tyrosine diffusion extracellular to periplasm | L-tyrosine [extracellular space] <-> L-tyrosine [periplasm] | several | - | - | -
L-tyrosine reversible transport via proton symport, periplasmatic | proton [periplasm] + L-tyrosine [periplasm] <-> proton [cytosol] + L-tyrosine [cytosol] | several | - | - | -
uracil diffusion extracellular to periplasm | uracil [extracellular space] <-> uracil [periplasm] | several | - | - | -
uracil transport in via proton symport, periplasmatic | proton [periplasm] + uracil [periplasm] -> proton [cytosol] + uracil [cytosol] | several | - | - | -
L-valine diffusion extracellular to periplasm | L-valine [extracellular space] <-> L-valine [periplasm] | several | - | - | -
L-valine reversible transport via proton symport, periplasmatic | proton [periplasm] + L-valine [periplasm] <-> proton [cytosol] + L-valine [cytosol] | several | - | - | -
L-Valine Transport in via Sodium Symport, periplasmatic | Sodium [periplasm] + L-valine [periplasm] -> Sodium [cytosol] + L-valine [cytosol] | several | - | - | -
Xanthine diffusion extracellular to periplasm | Xanthine [extracellular space] <-> Xanthine [periplasm] | several | - | - | -
xanthine transport in via proton symport, periplasmatic | proton [periplasm] + Xanthine [periplasm] -> proton [cytosol] + Xanthine [cytosol] | several | - | - | -